m9-EX_glc__D_e:10.0Context_Model (extrevaro/e-merlin): Transport, Outer Membrane Porin (part 2 of 2)
Organism: Escherichia coli str. K-12 substr. MG1655
270 reactions and 7 genes.
The model file names no subsystems; reactions are grouped by the subsystem or pathway that their identifiers have in BiGG, VMH, KEGG or MetaCyc, so a group may be only a fragment of its pathway.

reaction | equation | compartment | EC | gene rule | PMID
GLYC3Ptex: Glycerol-3-phosphate transport via diffusion (extracellular to periplasm) | Glycerol 3-phosphate [extracellular space] ⇌ Glycerol 3-phosphate [periplasm] | several | - | phoE [b0241] or ompF [b0929] or ompN [b1377] or ompC [b2215] | -
GLYCAtex: D-glycerate transport via diffusion (extracellular to periplasm) | (R)-Glycerate [extracellular space] ⇌ (R)-Glycerate [periplasm] | several | - | phoE [b0241] or ompF [b0929] or ompN [b1377] or ompC [b2215] | -
GTPtex: GTP transport via diffusion (extracellular to periplasm) | GTP C10H12N5O14P3 [extracellular space] ⇌ GTP C10H12N5O14P3 [periplasm] | several | - | phoE [b0241] or ompF [b0929] or ompN [b1377] or ompC [b2215] | -
H2O2tex: Hydrogen peroxide transport via diffusion (external) | Hydrogen peroxide [extracellular space] ⇌ Hydrogen peroxide [periplasm] | several | - | phoE [b0241] or ompF [b0929] or ompN [b1377] or ompC [b2215] | -
H2Otex: H2O transport via diffusion (extracellular to periplasm) | H2O [extracellular space] ⇌ H2O [periplasm] | several | - | phoE [b0241] or ompF [b0929] or ompA [b0957] or ompG [b1319] or ompN [b1377] or ompC [b2215] or ompL [b3875] (can also be spontaneous) | -
GLYCLTtex: Glycolate transport via diffusion (extracellular to periplasm) | Glycolate C2H3O3 [extracellular space] ⇌ Glycolate C2H3O3 [periplasm] | several | - | phoE [b0241] or ompF [b0929] or ompN [b1377] or ompC [b2215] | -
GLYCtex: Glycerol transport via diffusion (extracellular to periplasm) | Glycerol [extracellular space] ⇌ Glycerol [periplasm] | several | - | phoE [b0241] or ompF [b0929] or ompN [b1377] or ompC [b2215] | -
H2Stex: H2s transport via diffusion (extracellular to periplasm) | Hydrogen sulfide [extracellular space] ⇌ Hydrogen sulfide [periplasm] | several | - | phoE [b0241] or ompF [b0929] or ompN [b1377] or ompC [b2215] | -
H2tex: Hydrogen transport via diffusion (extracellular to periplasm) | Hydrogen [extracellular space] ⇌ Hydrogen [periplasm] | several | - | phoE [b0241] or ompF [b0929] or ompN [b1377] or ompC [b2215] | -
HCINNMtex: 3-hydroxycinnamic acid transport via diffusion (extracellular to periplasm) | 3-hydroxycinnamic acid [extracellular space] ⇌ 3-hydroxycinnamic acid [periplasm] | several | - | phoE [b0241] or ompF [b0929] or ompN [b1377] or ompC [b2215] | -
GLYtex: Glycine transport via diffusion (extracellular to periplasm) | Glycine [extracellular space] ⇌ Glycine [periplasm] | several | - | phoE [b0241] or ompF [b0929] or ompN [b1377] or ompC [b2215] | -
GMPtex: GMP transport via diffusion (extracellular to periplasm) | GMP C10H12N5O8P [extracellular space] ⇌ GMP C10H12N5O8P [periplasm] | several | - | phoE [b0241] or ompF [b0929] or ompN [b1377] or ompC [b2215] | -
HG2tex: Mercury (Hg+2) transport via diffusion (extracellular to periplasm) | Mercury charged 2 Hg [extracellular space] ⇌ Mercury charged 2 Hg [periplasm] | several | - | phoE [b0241] or ompF [b0929] or ompN [b1377] or ompC [b2215] | -
HIStex: L-histidine transport via diffusion (extracellular to periplasm) | L-Histidine [extracellular space] ⇌ L-Histidine [periplasm] | several | - | phoE [b0241] or ompF [b0929] or ompN [b1377] or ompC [b2215] | -
HOMtex: L-homoserine transport via diffusion (extracellular to periplasm) | L-Homoserine [extracellular space] ⇌ L-Homoserine [periplasm] | several | - | phoE [b0241] or ompF [b0929] or ompN [b1377] or ompC [b2215] | -
GSNtex: Guanosine transport via diffusion (extracellular to periplasm) | Guanosine [extracellular space] ⇌ Guanosine [periplasm] | several | - | phoE [b0241] or ompF [b0929] or ompN [b1377] or ompC [b2215] | -
GTHOXtex: Glutathione (ox) transport via diffusion (extracellular to periplasm) | Oxidized glutathione [extracellular space] ⇌ Oxidized glutathione [periplasm] | several | - | phoE [b0241] or ompF [b0929] or ompN [b1377] or ompC [b2215] | -
HPPPNtex: 3-(3-hydroxyphenyl)propionate transport via diffusion (extracellular to periplasm) | 3-(3-hydroxy-phenyl)propionate [extracellular space] ⇌ 3-(3-hydroxy-phenyl)propionate [periplasm] | several | - | phoE [b0241] or ompF [b0929] or ompN [b1377] or ompC [b2215] | -
GTHRDtex: Glutathione transport via diffusion (extracellular to periplasm) | Reduced glutathione [extracellular space] ⇌ Reduced glutathione [periplasm] | several | - | phoE [b0241] or ompF [b0929] or ompN [b1377] or ompC [b2215] | -
HXAtex: Hexanoate transport via diffusion (extracellular to periplasm) | Hexanoate (n-C6:0) [extracellular space] ⇌ Hexanoate (n-C6:0) [periplasm] | several | - | phoE [b0241] or ompF [b0929] or ompN [b1377] or ompC [b2215] | -
ISETACtex: Isethionate transport via diffusion (extracellular to periplasm) | Isethionic acid [extracellular space] ⇌ Isethionic acid [periplasm] | several | - | phoE [b0241] or ompF [b0929] or ompN [b1377] or ompC [b2215] | -
HYXNtex: Hypoxanthine transport via diffusion (extracellular to periplasm) | Hypoxanthine [extracellular space] ⇌ Hypoxanthine [periplasm] | several | - | phoE [b0241] or ompF [b0929] or ompN [b1377] or ompC [b2215] | -
Htex: Proton transport via diffusion (extracellular to periplasm) | H+ [extracellular space] ⇌ H+ [periplasm] | several | - | phoE [b0241] or ompF [b0929] or ompN [b1377] or ompC [b2215] | -
Ktex: Potassium transport via diffusion (extracellular to periplasm) | Potassium [extracellular space] ⇌ Potassium [periplasm] | several | - | phoE [b0241] or ompF [b0929] or ompN [b1377] or ompC [b2215] | -
L_LACtex: L-lactate transport via diffusion (extracellular to periplasm) | L-Lactate [extracellular space] ⇌ L-Lactate [periplasm] | several | - | phoE [b0241] or ompF [b0929] or ompN [b1377] or ompC [b2215] | -
LALADGLUtex: L-alanyl-D-glutamate transport via diffusion (extracellular to periplasm) | L-alanine-D-glutamate [extracellular space] ⇌ L-alanine-D-glutamate [periplasm] | several | - | phoE [b0241] or ompF [b0929] or ompN [b1377] or ompC [b2215] | -
IDONtex: L-idonate transport via diffusion (extracellular to periplasm) | L-Idonate [extracellular space] ⇌ L-Idonate [periplasm] | several | - | phoE [b0241] or ompF [b0929] or ompN [b1377] or ompC [b2215] | -
LIPOtex: Lipoate transport via diffusion (extracellular to periplasm) | Lipoate [extracellular space] ⇌ Lipoate [periplasm] | several | - | phoE [b0241] or ompF [b0929] or ompN [b1377] or ompC [b2215] | -
LALALGLUtex: L-alanyl-L-glutamate transport via diffusion (extracellular to periplasm) | L-alanine-L-glutamate [extracellular space] ⇌ L-alanine-L-glutamate [periplasm] | several | - | phoE [b0241] or ompF [b0929] or ompN [b1377] or ompC [b2215] | -
ILEtex: L-isoleucine transport via diffusion (extracellular to periplasm) | L-Isoleucine [extracellular space] ⇌ L-Isoleucine [periplasm] | several | - | phoE [b0241] or ompF [b0929] or ompN [b1377] or ompC [b2215] | -
IMPtex: IMP transport via diffusion (extracellular to periplasm) | IMP C10H11N4O8P [extracellular space] ⇌ IMP C10H11N4O8P [periplasm] | several | - | phoE [b0241] or ompF [b0929] or ompN [b1377] or ompC [b2215] | -
INDOLEtex: Indole transport via diffusion (extracellular to periplasm) | Indole [extracellular space] ⇌ Indole [periplasm] | several | - | phoE [b0241] or ompF [b0929] or ompN [b1377] or ompC [b2215] | -
INSTtex: Inositol transport via diffusion (extracellular to periplasm) | Myo-Inositol [extracellular space] ⇌ Myo-Inositol [periplasm] | several | - | phoE [b0241] or ompF [b0929] or ompN [b1377] or ompC [b2215] | -
LCTStex: Lactose transport via diffusion (extracellular to periplasm) | Lactose C12H22O11 [extracellular space] ⇌ Lactose C12H22O11 [periplasm] | several | - | phoE [b0241] or ompF [b0929] or ompN [b1377] or ompC [b2215] | -
LEUtex: L-leucine transport via diffusion (extracellular to periplasm) | L-Leucine [extracellular space] ⇌ L-Leucine [periplasm] | several | - | phoE [b0241] or ompF [b0929] or ompN [b1377] or ompC [b2215] | -
LYStex: L-lysine transport via diffusion (extracellular to periplasm) | L-Lysine [extracellular space] ⇌ L-Lysine [periplasm] | several | - | phoE [b0241] or ompF [b0929] or ompN [b1377] or ompC [b2215] | -
LYXtex: L-Lyxose transport via diffusion (extracellular to periplasm) | L-Lyxose [extracellular space] ⇌ L-Lyxose [periplasm] | several | - | phoE [b0241] or ompF [b0929] or ompN [b1377] or ompC [b2215] | -
MALDtex: D-Malate transport via diffusion (extracellular to periplasm) | D-Malate [extracellular space] ⇌ D-Malate [periplasm] | several | - | phoE [b0241] or ompF [b0929] or ompN [b1377] or ompC [b2215] | -
MELIBtex: Melibiose transport via diffusion (extracellular to periplasm) | Melibiose C12H22O11 [extracellular space] ⇌ Melibiose C12H22O11 [periplasm] | several | - | phoE [b0241] or ompF [b0929] or ompN [b1377] or ompC [b2215] | -
MEOHtex: Methanol transport via diffusion (extracellular to periplasm) | Methanol [extracellular space] ⇌ Methanol [periplasm] | several | - | phoE [b0241] or ompF [b0929] or ompN [b1377] or ompC [b2215] | -
METDtex: D-methionine transport via diffusion (extracellular to periplasm) | D-Methionine [extracellular space] ⇌ D-Methionine [periplasm] | several | - | phoE [b0241] or ompF [b0929] or ompN [b1377] or ompC [b2215] | -
METSOX1tex: L-methionine S-oxide diffusion (extracellular) | L-Methionine Sulfoxide [extracellular space] ⇌ L-Methionine Sulfoxide [periplasm] | several | - | phoE [b0241] or ompF [b0929] or ompN [b1377] or ompC [b2215] | -
MALtex: Malate transport via diffusion (extracellular to periplasm) | L-Malate [extracellular space] ⇌ L-Malate [periplasm] | several | - | phoE [b0241] or ompF [b0929] or ompN [b1377] or ompC [b2215] | -
METSOX2tex: L-methionine R-oxide diffusion (extracellular) | L-methionine-R-sulfoxide [extracellular space] ⇌ L-methionine-R-sulfoxide [periplasm] | several | - | phoE [b0241] or ompF [b0929] or ompN [b1377] or ompC [b2215] | -
MAN6Ptex: Mannose 6-phosphate transport via diffusion (extracellular to periplasm) | D-Mannose 6-phosphate [extracellular space] ⇌ D-Mannose 6-phosphate [periplasm] | several | - | phoE [b0241] or ompF [b0929] or ompN [b1377] or ompC [b2215] | -
MANGLYCtex: 2-O-alpha-mannosyl-D-glycerate transport via diffusion (extracellular to periplasm) | 2(alpha-D-Mannosyl)-D-glycerate [extracellular space] ⇌ 2(alpha-D-Mannosyl)-D-glycerate [periplasm] | several | - | phoE [b0241] or ompF [b0929] or ompN [b1377] or ompC [b2215] | -
METtex: L-methionine transport via diffusion (extracellular to periplasm) | L-Methionine [extracellular space] ⇌ L-Methionine [periplasm] | several | - | phoE [b0241] or ompF [b0929] or ompN [b1377] or ompC [b2215] | -
MANtex: D-mannose transport via diffusion (extracellular to periplasm) | D-Mannose [extracellular space] ⇌ D-Mannose [periplasm] | several | - | phoE [b0241] or ompF [b0929] or ompN [b1377] or ompC [b2215] | -
MG2tex: Magnesium (Mg+2) transport via diffusion (extracellular to periplasm) | Magnesium [extracellular space] ⇌ Magnesium [periplasm] | several | - | phoE [b0241] or ompF [b0929] or ompN [b1377] or ompC [b2215] | -
MINCYCtex: Minocycline transport via diffusion (extracellular to periplasm) | Minocycline [extracellular space] ⇌ Minocycline [periplasm] | several | - | phoE [b0241] or ompF [b0929] or ompN [b1377] or ompC [b2215] | -
MMETtex: S-methyl-L-methionine transport via diffusion (extracellular to periplasm) | S-Methyl-L-methionine [extracellular space] ⇌ S-Methyl-L-methionine [periplasm] | several | - | phoE [b0241] or ompF [b0929] or ompN [b1377] or ompC [b2215] | -
MOBDtex: Molybdate transport via diffusion (extracellular to periplasm) | Molybdate [extracellular space] ⇌ Molybdate [periplasm] | several | - | phoE [b0241] or ompF [b0929] or ompN [b1377] or ompC [b2215] | -
MNLtex: Mannitol transport via diffusion (extracellular to periplasm) | D-Mannitol [extracellular space] ⇌ D-Mannitol [periplasm] | several | - | phoE [b0241] or ompF [b0929] or ompN [b1377] or ompC [b2215] | -
MNtex: Manganese (Mn+2) transport via diffusion (extracellular to periplasm) | Manganese [extracellular space] ⇌ Manganese [periplasm] | several | - | phoE [b0241] or ompF [b0929] or ompN [b1377] or ompC [b2215] | -
NH4tex: Ammonia transport via diffusion (extracellular to periplasm) | Ammonium [extracellular space] ⇌ Ammonium [periplasm] | several | - | phoE [b0241] or ompF [b0929] or ompN [b1377] or ompC [b2215] | -
MSO3tex: Methanesulfonate transport via diffusion (extracellular to periplasm) | Methanesulfonate [extracellular space] ⇌ Methanesulfonate [periplasm] | several | - | phoE [b0241] or ompF [b0929] or ompN [b1377] or ompC [b2215] | -
N2Otex: Nitrious oxide transport via diffusion (extracellular to periplasm) | Nitrous oxide [extracellular space] ⇌ Nitrous oxide [periplasm] | several | - | phoE [b0241] or ompF [b0929] or ompN [b1377] or ompC [b2215] | -
NI2tex: Nickel transport via diffusion (extracellular to periplasm) | Nickel [extracellular space] ⇌ Nickel [periplasm] | several | - | phoE [b0241] or ompF [b0929] or ompN [b1377] or ompC [b2215] | -
NACtex: Nicotinic acid transport via diffusion (extracellular to periplasm) | Nicotinate [extracellular space] ⇌ Nicotinate [periplasm] | several | - | phoE [b0241] or ompF [b0929] or ompN [b1377] or ompC [b2215] | -
NMNtex: NMN transport via diffusion (extracellular to periplasm) | NMN C11H14N2O8P [extracellular space] ⇌ NMN C11H14N2O8P [periplasm] | several | - | phoE [b0241] or ompF [b0929] or ompN [b1377] or ompC [b2215] | -
NO2tex: Nitrite transport via diffusion (extracellular to periplasm) | Nitrite [extracellular space] ⇌ Nitrite [periplasm] | several | - | phoE [b0241] or ompF [b0929] or ompN [b1377] or ompC [b2215] | -
NO3tex: Nitrate transport via diffusion (extracellular to periplasm) | Nitrate [extracellular space] ⇌ Nitrate [periplasm] | several | - | phoE [b0241] or ompF [b0929] or ompN [b1377] or ompC [b2215] | -
NAtex: Sodium transport via diffusion (extracellular to periplasm) | Sodium [extracellular space] ⇌ Sodium [periplasm] | several | - | phoE [b0241] or ompF [b0929] or ompN [b1377] or ompC [b2215] | -
NOtex: Nitric oxide transport via diffusion (extracellular to periplasm) | Nitric oxide [extracellular space] ⇌ Nitric oxide [periplasm] | several | - | phoE [b0241] or ompF [b0929] or ompN [b1377] or ompC [b2215] | -
ORNtex: Ornithine transport via diffusion (extracellular to periplasm) | Ornithine [extracellular space] ⇌ Ornithine [periplasm] | several | - | phoE [b0241] or ompF [b0929] or ompN [b1377] or ompC [b2215] | -
OROTtex: Orotate transport via diffusion (extracellular to periplasm) | Orotate C5H3N2O4 [extracellular space] ⇌ Orotate C5H3N2O4 [periplasm] | several | - | phoE [b0241] or ompF [b0929] or ompN [b1377] or ompC [b2215] | -
PACALDtex: Phenethylacetaldehyde transport via diffusion (extracellular to periplasm) | Phenylacetaldehyde [extracellular space] ⇌ Phenylacetaldehyde [periplasm] | several | - | phoE [b0241] or ompF [b0929] or ompN [b1377] or ompC [b2215] | -
O2Stex: Superoxide anion transport via diffusion (extracellular to periplasm) | Superoxide anion [extracellular space] ⇌ Superoxide anion [periplasm] | several | - | phoE [b0241] or ompF [b0929] or ompN [b1377] or ompC [b2215] | -
O2tex: Oxygen transport via diffusion (extracellular to periplasm) | O2 [extracellular space] ⇌ O2 [periplasm] | several | - | phoE [b0241] or ompF [b0929] or ompN [b1377] or ompC [b2215] | -
OCTAtex: Octanoate transport via diffusion (extracellular to periplasm) | Octanoate (n-C8:0) [extracellular space] ⇌ Octanoate (n-C8:0) [periplasm] | several | - | phoE [b0241] or ompF [b0929] or ompN [b1377] or ompC [b2215] | -
PEAMNtex: Phenethylamine transport via diffusion (extracellular to periplasm) | Phenethylamine [extracellular space] ⇌ Phenethylamine [periplasm] | several | - | phoE [b0241] or ompF [b0929] or ompN [b1377] or ompC [b2215] | -
PHEtex: L-phenylalanine transport via diffusion (extracellular to periplasm) | L-Phenylalanine [extracellular space] ⇌ L-Phenylalanine [periplasm] | several | - | phoE [b0241] or ompF [b0929] or ompN [b1377] or ompC [b2215] | -
PItex: Phosphate transport via diffusion (extracellular to periplasm) | Phosphate [extracellular space] ⇌ Phosphate [periplasm] | several | - | phoE [b0241] or ompF [b0929] or ompN [b1377] or ompC [b2215] | -
PNTOtex: Pantothenate transport via diffusion (extracellular to periplasm) | (R)-Pantothenate [extracellular space] ⇌ (R)-Pantothenate [periplasm] | several | - | phoE [b0241] or ompF [b0929] or ompN [b1377] or ompC [b2215] | -
PPALtex: Propanal transport via diffusion (extracellular to periplasm) | Propanal [extracellular space] ⇌ Propanal [periplasm] | several | - | phoE [b0241] or ompF [b0929] or ompN [b1377] or ompC [b2215] | -
PPAtex: Propionate transport via diffusion | Propionate (n-C3:0) [extracellular space] ⇌ Propionate (n-C3:0) [periplasm] | several | - | phoE [b0241] or ompF [b0929] or ompN [b1377] or ompC [b2215] | -
PYDXtex: Pyridoxal transport via diffusion (extracellular) | Pyridoxal [extracellular space] ⇌ Pyridoxal [periplasm] | several | - | phoE [b0241] or ompF [b0929] or ompN [b1377] or ompC [b2215] | -
PPPNtex: 3-phenylpropionate transport via diffusion (extracellular to periplasm) | Phenylpropanoate [extracellular space] ⇌ Phenylpropanoate [periplasm] | several | - | phoE [b0241] or ompF [b0929] or ompN [b1377] or ompC [b2215] | -
PPTtex: Phosphonate transport via diffusion (extracellular to periplasm) | Phosphonate [extracellular space] ⇌ Phosphonate [periplasm] | several | - | phoE [b0241] or ompF [b0929] or ompN [b1377] or ompC [b2215] | -
PROGLYtex: L-Prolinylglycine transport via diffusion (extracellular to periplasm) | L-Prolinylglycine [extracellular space] ⇌ L-Prolinylglycine [periplasm] | several | - | phoE [b0241] or ompF [b0929] or ompN [b1377] or ompC [b2215] | -
PROtex: L-proline transport via diffusion (extracellular to periplasm) | L-Proline [extracellular space] ⇌ L-Proline [periplasm] | several | - | phoE [b0241] or ompF [b0929] or ompN [b1377] or ompC [b2215] | -
PSCLYStex: Psicoselysine transporter via diffusion (extracellular) | Psicoselysine [extracellular space] ⇌ Psicoselysine [periplasm] | several | - | phoE [b0241] or ompF [b0929] or ompN [b1377] or ompC [b2215] | -
SBTtex: D-sorbitol transport via diffusion (extracellular to periplasm) | D-Sorbitol [extracellular space] ⇌ D-Sorbitol [periplasm] | several | - | phoE [b0241] or ompF [b0929] or ompN [b1377] or ompC [b2215] | -
PSERtex: Phospho-L-serine transport via diffusion (extracellular to periplasm) | O-Phospho-L-serine [extracellular space] ⇌ O-Phospho-L-serine [periplasm] | several | - | phoE [b0241] or ompF [b0929] or ompN [b1377] or ompC [b2215] | -
SELtex: Selenate transport via diffusion (extracellular to periplasm) | Selenate [extracellular space] ⇌ Selenate [periplasm] | several | - | phoE [b0241] or ompF [b0929] or ompN [b1377] or ompC [b2215] | -
PYRtex: Pyruvate transport via diffusion (extracellular to periplasm) | Pyruvate [extracellular space] ⇌ Pyruvate [periplasm] | several | - | phoE [b0241] or ompF [b0929] or ompN [b1377] or ompC [b2215] | -
SERtex: L-serine transport via diffusion (extracellular to periplasm) | L-Serine [extracellular space] ⇌ L-Serine [periplasm] | several | - | phoE [b0241] or ompF [b0929] or ompN [b1377] or ompC [b2215] | -
PTRCtex: Putrescine transport via diffusion (extracellular to periplasm) | Putrescine [extracellular space] ⇌ Putrescine [periplasm] | several | - | phoE [b0241] or ompF [b0929] or ompN [b1377] or ompC [b2215] | -
QUIN2tex: Quinate transport via diffusion (extracellular to periplasm) | Quinate [extracellular space] ⇌ Quinate [periplasm] | several | - | phoE [b0241] or ompF [b0929] or ompN [b1377] or ompC [b2215] | -
SKMtex: Shikimate transport via diffusion (extracellular to periplasm) | Shikimate [extracellular space] ⇌ Shikimate [periplasm] | several | - | phoE [b0241] or ompF [b0929] or ompN [b1377] or ompC [b2215] | -
SLNTtex: Selenite transport via diffusion (extracellular to periplasm) | Selenite [extracellular space] ⇌ Selenite [periplasm] | several | - | phoE [b0241] or ompF [b0929] or ompN [b1377] or ompC [b2215] | -
SO2tex: SO2 transport via diffusion (extracellular to periplasm) | Sulfur dioxide [extracellular space] ⇌ Sulfur dioxide [periplasm] | several | - | phoE [b0241] or ompF [b0929] or ompN [b1377] or ompC [b2215] | -
SO3tex: Sulfite transport via diffusion (extracellular to periplasm) | Sulfite [extracellular space] ⇌ Sulfite [periplasm] | several | - | phoE [b0241] or ompF [b0929] or ompN [b1377] or ompC [b2215] | -
SO4tex: Sulfate transport via diffusion (extracellular to periplasm) | Sulfate [extracellular space] ⇌ Sulfate [periplasm] | several | - | phoE [b0241] or ompF [b0929] or ompN [b1377] or ompC [b2215] | -
PYDAMtex: Pyridoxamine transport via diffusion (extracellular) | Pyridoxamine [extracellular space] ⇌ Pyridoxamine [periplasm] | several | - | phoE [b0241] or ompF [b0929] or ompN [b1377] or ompC [b2215] | -
PYDXNtex: Pyridoxine transport via diffusion (extracellular) | Pyridoxine [extracellular space] ⇌ Pyridoxine [periplasm] | several | - | phoE [b0241] or ompF [b0929] or ompN [b1377] or ompC [b2215] | -
SPMDtex: Spermidine transport via diffusion (extracellular to periplasm) | Spermidine [extracellular space] ⇌ Spermidine [periplasm] | several | - | phoE [b0241] or ompF [b0929] or ompN [b1377] or ompC [b2215] | -
THMtex: Thiamine transport via diffusion (extracellular to periplasm) | Thiamin [extracellular space] ⇌ Thiamin [periplasm] | several | - | phoE [b0241] or ompF [b0929] or ompN [b1377] or ompC [b2215] | -
THRPtex: Phospho-L-threonine transport via diffusion (extracellular to periplasm) | L-Threonine O-3-phosphate [extracellular space] ⇌ L-Threonine O-3-phosphate [periplasm] | several | - | phoE [b0241] or ompF [b0929] or ompN [b1377] or ompC [b2215] | -
SUCCtex: Succinate transport via diffusion (extracellular to periplasm) | Succinate [extracellular space] ⇌ Succinate [periplasm] | several | - | phoE [b0241] or ompF [b0929] or ompN [b1377] or ompC [b2215] | -
THRtex: L-threonine transport via diffusion (extracellular to periplasm) | L-Threonine [extracellular space] ⇌ L-Threonine [periplasm] | several | - | phoE [b0241] or ompF [b0929] or ompN [b1377] or ompC [b2215] | -
SUCRtex: Sucrose transport transport via diffusion (extracellular to periplasm) | Sucrose C12H22O11 [extracellular space] ⇌ Sucrose C12H22O11 [periplasm] | several | - | phoE [b0241] or ompF [b0929] or ompN [b1377] or ompC [b2215] | -
THYMtex: Thymine transport via diffusion (extracellular to periplasm) | Thymine C5H6N2O2 [extracellular space] ⇌ Thymine C5H6N2O2 [periplasm] | several | - | phoE [b0241] or ompF [b0929] or ompN [b1377] or ompC [b2215] | -
R5Ptex: Ribose 5-phosphate transport via diffusion (extracellular to periplasm) | Alpha-D-Ribose 5-phosphate [extracellular space] ⇌ Alpha-D-Ribose 5-phosphate [periplasm] | several | - | phoE [b0241] or ompF [b0929] or ompN [b1377] or ompC [b2215] | -
TMAOtex: Trimethylamine N-oxide transport via diffusion (extracellular to periplasm) | Trimethylamine N-oxide [extracellular space] ⇌ Trimethylamine N-oxide [periplasm] | several | - | phoE [b0241] or ompF [b0929] or ompN [b1377] or ompC [b2215] | -
SULFACtex: Sulfoaceate transport via diffusion (extracellular to periplasm) | Sulfoacetate [extracellular space] ⇌ Sulfoacetate [periplasm] | several | - | phoE [b0241] or ompF [b0929] or ompN [b1377] or ompC [b2215] | -
TARTRDtex: D-tartrate transport via diffusion (extracellular to periplasm) | D-tartrate [extracellular space] ⇌ D-tartrate [periplasm] | several | - | phoE [b0241] or ompF [b0929] or ompN [b1377] or ompC [b2215] | -
TMAtex: Trimethylamine transport via diffusion (extracellular to periplasm) | Trimethylamine [extracellular space] ⇌ Trimethylamine [periplasm] | several | - | phoE [b0241] or ompF [b0929] or ompN [b1377] or ompC [b2215] | -
TARTRtex: Tartrate transport via diffusion (extracellular to periplasm) | L-tartrate [extracellular space] ⇌ L-tartrate [periplasm] | several | - | phoE [b0241] or ompF [b0929] or ompN [b1377] or ompC [b2215] | -
TAURtex: Taurine transport via diffusion (extracellular to periplasm) | Taurine C2H7NO3S [extracellular space] ⇌ Taurine C2H7NO3S [periplasm] | several | - | phoE [b0241] or ompF [b0929] or ompN [b1377] or ompC [b2215] | -
TCYNTtex: Thiocyanate transport via diffusion (extracellular to periplasm) | Thiocyanate [extracellular space] ⇌ Thiocyanate [periplasm] | several | - | phoE [b0241] or ompF [b0929] or ompN [b1377] or ompC [b2215] | -
TREtex: Trehalose transport via diffusion (extracellular to periplasm) | Trehalose [extracellular space] ⇌ Trehalose [periplasm] | several | - | phoE [b0241] or ompF [b0929] or ompN [b1377] or ompC [b2215] | -
THMDtex: Thymidine transport via diffusion (extracellular to periplasm) | Thymidine C10H14N2O5 [extracellular space] ⇌ Thymidine C10H14N2O5 [periplasm] | several | - | phoE [b0241] or ompF [b0929] or ompN [b1377] or ompC [b2215] | -
TRPtex: L-tryptophan transport via diffusion (extracellular to periplasm) | L-Tryptophan [extracellular space] ⇌ L-Tryptophan [periplasm] | several | - | phoE [b0241] or ompF [b0929] or ompN [b1377] or ompC [b2215] | -
TSULtex: Thiosulfate transport via diffusion (extracellular to periplasm) | Thiosulfate [extracellular space] ⇌ Thiosulfate [periplasm] | several | - | phoE [b0241] or ompF [b0929] or ompN [b1377] or ompC [b2215] | -
TTRCYCtex: Tetracycline transport via diffusion (extracellular to periplasm) | Tetracycline [extracellular space] ⇌ Tetracycline [periplasm] | several | - | phoE [b0241] or ompF [b0929] or ompN [b1377] or ompC [b2215] | -
TYMtex: Tyramine transport via diffusion (extracellular to periplasm) | Tyramine [extracellular space] ⇌ Tyramine [periplasm] | several | - | phoE [b0241] or ompF [b0929] or ompN [b1377] or ompC [b2215] | -
TYRPtex: Phopho-L-tyrosine transport via diffusion (extracellular to periplasm) | Phosphotyrosine [extracellular space] ⇌ Phosphotyrosine [periplasm] | several | - | phoE [b0241] or ompF [b0929] or ompN [b1377] or ompC [b2215] | -
TYRtex: L-tyrosine transport via diffusion (extracellular to periplasm) | L-Tyrosine [extracellular space] ⇌ L-Tyrosine [periplasm] | several | - | phoE [b0241] or ompF [b0929] or ompN [b1377] or ompC [b2215] | -
TUNGStex: Tungstate transport via diffusion (extracellular to periplasm) | Tungstate [extracellular space] ⇌ Tungstate [periplasm] | several | - | phoE [b0241] or ompF [b0929] or ompN [b1377] or ompC [b2215] | -
UACGAMtex: UDP-N-acetyl-D-glucosamine transport via diffusion (extracellular to periplasm) | UDP-N-acetyl-D-glucosamine [extracellular space] ⇌ UDP-N-acetyl-D-glucosamine [periplasm] | several | - | phoE [b0241] or ompF [b0929] or ompN [b1377] or ompC [b2215] | -
VALtex: L-valine transport via diffusion (extracellular to periplasm) | L-Valine [extracellular space] ⇌ L-Valine [periplasm] | several | - | phoE [b0241] or ompF [b0929] or ompN [b1377] or ompC [b2215] | -
UDPACGALtex: UDP-N-acetyl-D-galactosamine transport via diffusion (extracellular to periplasm) | UDP-N-acetyl-D-galactosamine [extracellular space] ⇌ UDP-N-acetyl-D-galactosamine [periplasm] | several | - | phoE [b0241] or ompF [b0929] or ompN [b1377] or ompC [b2215] | -
UDPGALtex: UDPgalactose transport via diffusion (extracellular to periplasm) | UDPgalactose [extracellular space] ⇌ UDPgalactose [periplasm] | several | - | phoE [b0241] or ompF [b0929] or ompN [b1377] or ompC [b2215] | -
XANtex: Xanthine transport via diffusion (extracellular to periplasm) | Xanthine [extracellular space] ⇌ Xanthine [periplasm] | several | - | phoE [b0241] or ompF [b0929] or ompN [b1377] or ompC [b2215] | -
XMPtex: XMP transport via diffusion (extracellular to periplasm) | Xanthosine 5'-phosphate [extracellular space] ⇌ Xanthosine 5'-phosphate [periplasm] | several | - | phoE [b0241] or ompF [b0929] or ompN [b1377] or ompC [b2215] | -
XTSNtex: Xanthosine transport via diffusion (extracellular to periplasm) | Xanthosine [extracellular space] ⇌ Xanthosine [periplasm] | several | - | phoE [b0241] or ompF [b0929] or ompN [b1377] or ompC [b2215] | -
RIBtex: Ribose transport via diffusion (extracellular to periplasm) | D-Ribose [extracellular space] ⇌ D-Ribose [periplasm] | several | - | phoE [b0241] or ompF [b0929] or ompN [b1377] or ompC [b2215] | -
UDPGLCURtex: UDP-D-glucuronate transport via diffusion (extracellular to periplasm) | UDP-D-glucuronate [extracellular space] ⇌ UDP-D-glucuronate [periplasm] | several | - | phoE [b0241] or ompF [b0929] or ompN [b1377] or ompC [b2215] | -
XYLUtex: L-xylulose transport via diffusion (extracellular to periplasm) | L-Xylulose [extracellular space] ⇌ L-Xylulose [periplasm] | several | - | phoE [b0241] or ompF [b0929] or ompN [b1377] or ompC [b2215] | -
UDPGtex: UDPglucose transport via diffusion (extracellular to periplasm) | UDPglucose [extracellular space] ⇌ UDPglucose [periplasm] | several | - | phoE [b0241] or ompF [b0929] or ompN [b1377] or ompC [b2215] | -
XYLtex: D-xylose transport via diffusion (extracellular to periplasm) | D-Xylose [extracellular space] ⇌ D-Xylose [periplasm] | several | - | phoE [b0241] or ompF [b0929] or ompN [b1377] or ompC [b2215] | -
Zn2tex: Zinc (Zn+2) transport via diffusion (extracellular to periplasm) | Zinc [extracellular space] ⇌ Zinc [periplasm] | several | - | phoE [b0241] or ompF [b0929] or ompN [b1377] or ompC [b2215] | -
RMNtex: L-rhamnose transport via diffusion (extracellular to periplasm) | L-Rhamnose [extracellular space] ⇌ L-Rhamnose [periplasm] | several | - | phoE [b0241] or ompF [b0929] or ompN [b1377] or ompC [b2215] | -
UMPtex: UMP transport via diffusion (extracellular to periplasm) | UMP C9H11N2O9P [extracellular space] ⇌ UMP C9H11N2O9P [periplasm] | several | - | phoE [b0241] or ompF [b0929] or ompN [b1377] or ompC [b2215] | -
URAtex: Uracil transport via diffusion (extracellular to periplasm) | Uracil [extracellular space] ⇌ Uracil [periplasm] | several | - | phoE [b0241] or ompF [b0929] or ompN [b1377] or ompC [b2215] | -
UREAtex: Urea transport via diffusion (extracellular to periplasm) | Urea CH4N2O [extracellular space] ⇌ Urea CH4N2O [periplasm] | several | - | phoE [b0241] or ompF [b0929] or ompN [b1377] or ompC [b2215] | -